Butanoate metabolism in an organism or community that the file does not name
Subsystem of 947_or_mb1_mdr_rdr_dp_mb2_lib_bz_fix (JorgeAEP/JorgeEspejel_MasterThesis), a genome-scale metabolic model of an organism or community that the file does not name. It holds 12 reactions and 16 genes.
The model file names no subsystems; reactions are grouped by the subsystem or pathway that their identifiers have in BiGG, VMH, KEGG or MetaCyc, so a group may be only a fragment of its pathway.

1. 3-HYDROXYBUTYRATE-DEHYDROGENASE-RXN (BDH), EC 1.1.1.30
   (R)-3-Hydroxybutanoate + NAD+ ⇌ Acetoacetate + H+ + NADH  (cytosol)
   Genes: BCAAOG_01283 or BCAAOG_03417

2. R R  butanediol dehydrogenase (BTDD_RR), EC 1.1.1.4
   R R 2 3 Butanediol + NAD+ ⇌ R Acetoin + H+ + NADH  (cytosol)
   Genes: BCAAOG_01131

3. Acetoin dehydrogenase (ACTD), EC 1.1.1.303
   R Acetoin + NAD+ → Diacetyl + H+ + NADH  (cytosol)
   Genes: BCAAOG_00760 or BCAAOG_02159

4. ACTD_1
   Diacetyl + NADH + H+ → R Acetoin + NAD+  (cytosol)
   Genes: BCAAOG_02038

5. Acetoin dehydrogenase (ACTDa)
   R Acetoin + NADP+ → Diacetyl + H+ + NADPH  (cytosol)
   Genes: BCAAOG_00760 or BCAAOG_02159

6. SAOR
   Diacetyl + NADH + H+ → S-acetoin + NAD+  (cytosol)
   Genes: BCAAOG_02038

7. AAAN
   Acetaldehyde + Acetyl-CoA + H+ + NADH ⇌ S-acetoin + CoA + NAD+  (cytosol)

8. Butanol synthase (BTS), EC 1.1.1.-
   Butanal + H+ + NADH ⇌ 1-Butanol + NAD+  (cytosol)
   Genes: BCAAOG_00600 or BCAAOG_01415 or BCAAOG_01916 or BCAAOG_02080

9. Butanol synthase (NADPH) (BTS_nadph), EC 1.1.1.-, 1.1.1.1, 1.1.1.188, 1.1.1.2, 1.1.1.21
   Butanal + H+ + NADPH → 1-Butanol + NADP+  (cytosol)

10. HCO3 equilibration reaction (HCO3E), EC 4.2.1.1
   CO2 + H2O ⇌ H+ + Bicarbonate  (cytosol)
   Genes: BCAAOG_00625 or BCAAOG_03567 (can also be spontaneous)

11. HMGL_2
   Hydroxymethylglutaryl CoA → Acetoacetate + Acetyl-CoA  (cytosol)
   Genes: BCAAOG_00301 or BCAAOG_01681 or BCAAOG_02825

12. T2ECR
   Crotonoyl-CoA + H+ + NADPH → Butanoyl-CoA + NADP+  (cytosol)
   Genes: BCAAOG_03057